Alternate Carbon and Nitrogen source, Dipeptide Metabolism in an organism or community that the file does not name
Subsystem of SRR9219846.asm1 (Gibbons-Lab/2021_microbiome_course_data), a genome-scale metabolic model of an organism or community that the file does not name. It holds 14 reactions and 2 genes.
The model file names no subsystems; reactions are grouped by the subsystem or pathway that their identifiers have in BiGG, VMH, KEGG or MetaCyc, so a group may be only a fragment of its pathway.

- 5-Amino-2-oxopentanoate <-> 1-Pyrroline-2-carboxylate + H2O + H+ in the cytosol. 1 Pyrroline 2 carboxylate cyclation, spontaneous (no gene).
- L alaninylhistidine + H2O -> L-Alanine + L-Histidine in the cytosol. Aminopeptidase  Ala His, encoded by k141_203_9 or k141_20_24.
- L alaninylleucine + H2O -> L-Alanine + L-Leucine in the cytosol. Aminopeptidase  Ala Leu, encoded by k141_203_9 or k141_20_24.
- H2O + Leucylleucine <-> 2 L-Leucine in the cytosol. Hydrolysis of Leucylleucine in the small intestine for cellular uptake (EC 3.4.13), encoded by k141_203_9 or k141_20_24. MetaNetX MNXR101050.
- L alaninylthreonine + H2O -> L-Alanine + L-Threonine in the cytosol. Aminopeptidase  Ala Thr, encoded by k141_203_9 or k141_20_24.
- L alaninyltryptophan + H2O -> L-Alanine + L-Tryptophan in the cytosol. Aminopeptidase  Ala Trp, encoded by k141_203_9 or k141_20_24.
- L glycinylglutamine + H2O -> L-Glutamine + Glycine in the cytosol. Aminopeptidase  Gly Gln, encoded by k141_203_9 or k141_20_24.
- L glycinylglutamate + H2O -> L-Glutamate + Glycine in the cytosol. Aminopeptidase  Gly Glu, encoded by k141_203_9 or k141_20_24.
- L Glycinylmethionine + H2O -> Glycine + L-Methionine in the cytosol. Aminopeptidase  Gly Met, encoded by k141_203_9 or k141_20_24.
- L glycinylserine + H2O -> Glycine + L-Serine in the cytosol. Aminopeptidase  Gly Ser, encoded by k141_203_9 or k141_20_24.
- H2O + L histidinylglycine -> Glycine + L-Histidine in the cytosol. Aminopeptidase  His Gly, encoded by k141_203_9 or k141_20_24.
- H2O + L histidinylhistidine -> 2 L-Histidine in the cytosol. Aminopeptidase  His His, encoded by k141_203_9 or k141_20_24.
- Glycylglycine + H2O -> 2 Glycine in the cytosol. Hydrolysis of glycylycine for uptake, encoded by k141_203_9 or k141_20_24. MetaNetX MNXR100345.
- Glycylphenylalanine + H2O -> Glycine + L-Phenylalanine in the cytosol. Hydrolysis of glycylphenylalanine (EC 3.4.11.2), encoded by k141_203_9 or k141_20_24. MetaNetX MNXR143145.